AGORA2 Ureaplasma urealyticum serovar 12 str ATCC 33696: genome-scale metabolic model of Ureaplasma urealyticum serovar 12 str ATCC 33696 (version 2.01)
AGORA2 reconstructs the metabolism of human-associated microbes: drafts from KBase/ModelSEED refined with the DEMETER pipeline (Heinken et al. 2023, PMID 36658342).

The model has 528 reactions, 563 metabolites and 269 genes. Metabolites by compartment: cytosol 480, extracellular space 83.

Subsystems (reactions, genes):
- Exchange/demand reaction: 89, 113
- Transport, extracellular: 86, 18
- Glycerophospholipid metabolism: 83, 16
- Fatty acid synthesis: 48, 0
- Nucleotide interconversion: 35, 20
- Peptide metabolism: 18, 3
- Glycolysis/gluconeogenesis: 11, 13
- NAD metabolism: 10, 10
- Folate metabolism: 9, 8
- Pentose phosphate pathway: 9, 10
- Purine catabolism: 8, 4
- Pyrimidine catabolism: 7, 6
- Vitamin B12 metabolism: 6, 0
- CoA synthesis: 6, 0
- Pyrimidine synthesis: 5, 8
- Ubiquinone and other terpenoid-quinone biosynthesis: 5, 0
- Fructose and mannose metabolism: 5, 3
- Sulfur metabolism: 5, 5
- Miscellaneous: 5, 4
- Arginine and proline metabolism: 4, 13
- Fatty acid oxidation: 4, 1
- Pyruvate metabolism: 4, 5
- Nucleotide salvage pathway: 4, 7
- Valine, leucine, and isoleucine metabolism: 4, 0
- Methionine and cysteine metabolism: 3, 3
- Glutathione metabolism: 3, 4
- Reactions with no subsystem: 3, 8
- Xenobiotics metabolism: 3, 3
- Vitamin B2 metabolism: 3, 2
- Cell wall biosynthesis: 3, 3
- Vitamin A metabolism: 3, 2
- Propanoate metabolism: 3, 4
- Thiamine metabolism: 3, 2
- Aminosugar metabolism: 2, 1
- Atrazine degradation: 2, 2
- Terpenoid backbone biosynthesis: 2, 2
- Starch and sucrose metabolism: 2, 4
- Glutamate metabolism: 2, 2
- Glycine, serine, alanine, and threonine metabolism: 2, 0
- Glyoxylate and dicarboxylate metabolism: 2, 2
- Pentose and glucuronate interconversions: 2, 3
- Alanine and aspartate metabolism: 1, 1
- Beta-alanine metabolism: 1, 2
- Drug metabolism: 1, 1
- Nitrogen metabolism: 1, 0
- Urea cycle: 1, 0
- tRNA Charging: 1, 1
- Arachidonic acid metabolism: 1, 1
- Bile acid synthesis: 1, 1
- Lipopolysaccharide biosynthesis: 1, 2
- Histone phosphorylation: 1, 2
- Vitamin B6 metabolism: 1, 0
- Oxidative phosphorylation: 1, 2
- Nucleotide sugar metabolism: 1, 2
- ROS detoxification: 1, 1
- Others: 1, 2